Methylglyoxal Metabolism in an organism or community that the file does not name
Subsystem of iECIAI39_1322 (pascalaldo/bigg_models_data), a genome-scale metabolic model of an organism or community that the file does not name. It holds 9 reactions and 8 genes.
The model file names no subsystems; reactions are grouped by the subsystem or pathway that their identifiers have in BiGG, VMH, KEGG or MetaCyc, so a group may be only a fragment of its pathway.

- Aminoacetone + H2O + O2 => Hydrogen peroxide + Methylglyoxal + Ammonium in the cytosol. Aminoacetone:oxygen oxidoreductase(deaminating)(flavin-containing) (EC 1.4.3.21, 1.4.3.4, 1.4.3.6), no gene assigned.
- H+ + Methylglyoxal + NADPH => Acetol + NADP+ in the cytosol. aldose reductase (methylglyoxal) (EC 1.1.1, 1.1.1.-), encoded by ECIAI39_3506 or ECIAI39_0442 or ECIAI39_1272 or ECIAI39_3497.
- H2O + Methylglyoxal => H+ + D-Lactate in the cytosol. glyoxalase III (EC 4.2.1.130), no gene assigned.
- H+ + Methylglyoxal + NADH => D-Lactaldehyde + NAD+ in the cytosol. D-Lactaldehyde:NAD+ 1-oxidoreductase (EC 1.1.1.78, 1.1.1.79), encoded by ECIAI39_3043.
- H+ + D-Lactaldehyde + NADH <=> (R)-Propane-1,2-diol + NAD+ in the cytosol. lacaldehyde reductase (R-propane-1,2-diol forming) (EC 1.1.1.77), no gene assigned.
- H+ + Methylglyoxal + NADPH => L-Lactaldehyde + NADP+ in the cytosol. L-Lactaldehyde:NADP+ 1-oxidoreductase (EC 1.1.1.283, 1.2.1.49), no gene assigned.
- Reduced glutathione + Methylglyoxal => (R)-S-Lactoylglutathione in the cytosol. lactoylglutathione lyase (EC 4.4.1.5), encoded by ECIAI39_1405.
- H2O + (R)-S-Lactoylglutathione => Reduced glutathione + H+ + D-Lactate in the cytosol. hydroxyacylglutathione hydrolase (EC 3.1.2.6), encoded by ECIAI39_0437.
- Dihydroxyacetone phosphate => Methylglyoxal + Phosphate in the cytosol. methylglyoxal synthase (EC 4.2.3.3), encoded by ECIAI39_2183.

Genes: ECIAI39_3506, ECIAI39_0442, ECIAI39_1272, ECIAI39_3497, ECIAI39_0437, ECIAI39_3043, ECIAI39_1405, ECIAI39_2183